Amino Acid Metabolism in an organism or community that the file does not name
Subsystem of B_fragilis_HM_710 (behzadk/ParaGEM), a genome-scale metabolic model of an organism or community that the file does not name. It holds 7 reactions and 5 genes.
The model file names no subsystems; reactions are grouped by the subsystem or pathway that their identifiers have in BiGG, VMH, KEGG or MetaCyc, so a group may be only a fragment of its pathway.

reaction | equation | compartment | EC | gene rule | PMID
L-alanine dehydrogenase | L-Alanine + H2O + NAD+ => H+ + NADH + Ammonium + Pyruvate | cytosol | 1.4.1.1 | EIY97663_1 | -
Carboxyspermidine dehydrogenase | L-Aspartate 4-semialdehyde + H+ + NADPH + Putrescine => H2O + NADP+ + Carboxyspermidine | cytosol | 1.5.1.43 | EIY99927_1 | -
Carboxynorspermidine decarboxylase | H+ + Carboxyspermidine => CO2 + Spermidine | cytosol | 4.1.1.96 | EIY94899_1 | -
LL-diaminopimelate aminotransferase | LL-2,6-Diaminoheptanedioate + 2-Oxoglutarate => L-Glutamate + H+ + H2O + 2,3,4,5-Tetrahydrodipicolinate | cytosol | 2.6.1.83 | EIY94660_1 | -
Phenylacetate-CoA ligase (hydroxyphenylacetate) | ATP + CoA + 4-Hydroxyphenylacetate => AMP + Diphosphate + 4 Hydroxyphenylacetyl CoA C29H42N7O18P3S | cytosol | 6.2.1.- | EIY94635_1 | -
Phenylacetate-CoA ligase (indoleacetate) | ATP + CoA + Indole 3 acetate => AMP + Diphosphate + S-2-(indol-3-yl)acetyl-CoA | cytosol | - | EIY94635_1 | -
Phosphoserine:homoserine phosphotransferase | L-Homoserine + O-Phospho-L-serine => O-Phospho-L-homoserine + L-Serine | cytosol | - | - | -